# Pentose phosphate pathway - Bacillus cereus AH820
KEGG pathway bcu00030
Organism: Bacillus cereus AH820 (Prokaryotes > Bacteria > Bacilli > Bacillus)
Genes are placed on KEGG's reference pathway by orthology. The organism may not use every step.
Class: Metabolism > Carbohydrate metabolism

The pentose phosphate pathway is a process of glucose turnover that produces NADPH as reducing equivalents and pentoses as essential parts of nucleotides. There are two different phases in the pathway. One is irreversible oxidative phase in which glucose-6P is converted to ribulose-5P by oxidative decarboxylation, and NADPH is generated. The other is reversible non-oxidative phase in which phosphorylated sugars are interconverted to generate xylulose-5P, ribulose-5P, and ribose-5P. Phosphoribosyl pyrophosphate (PRPP) formed from ribose-5P is an activated compound used in the biosynthesis of histidine and purine/pyrimidine nucleotides. This pathway map also shows the Entner-Doudoroff pathway where 6-P-gluconate is dehydrated and then cleaved into pyruvate and glyceraldehyde-3P.

## Pentose phosphate pathway (Pentose phosphate cycle) (module M00004, complete in this genome)
Step 1: beta-D-Glucose 6-phosphate => D-Glucono-1,5-lactone 6-phosphate. beta-D-Glucose 6-phosphate + NADP+ <=> D-Glucono-1,5-lactone 6-phosphate + NADPH + H+ (R02736, EC 1.1.1.363, 1.1.1.49). Catalysed by glucose-6-phosphate 1-dehydrogenase: zwf (BCAH820_3402). Alternatively: beta-D-Glucose 6-phosphate + NAD+ <=> D-Glucono-1,5-lactone 6-phosphate + NADH + H+ (R10907, EC 1.1.1.363). Catalysed by glucose-6-phosphate 1-dehydrogenase: zwf.
Step 2: D-Glucono-1,5-lactone 6-phosphate => 6-Phospho-D-gluconate. D-Glucono-1,5-lactone 6-phosphate + H2O <=> 6-Phospho-D-gluconate (R02035, EC 3.1.1.31). Catalysed by 6-phosphogluconolactonase: BCAH820_3396.
Step 3: 6-Phospho-D-gluconate => D-Ribulose 5-phosphate. 6-Phospho-D-gluconate + NADP+ <=> D-Ribulose 5-phosphate + CO2 + NADPH + H+ (R01528, EC 1.1.1.44). Catalysed by 6-phosphogluconate dehydrogenase: yqjI (BCAH820_0186), BCAH820_3400. Alternatively: 6-Phospho-D-gluconate + NAD+ <=> D-Ribulose 5-phosphate + CO2 + NADH + H+ (R10221, EC 1.1.1.343). Catalysed by 6-phosphogluconate dehydrogenase: yqjI, BCAH820_3400.
Step 4: D-Ribulose 5-phosphate <=> D-Xylulose 5-phosphate (R01529, EC 5.1.3.1). Catalysed by ribulose-phosphate 3-epimerase: rpe (BCAH820_3874).
Step 5: From the product of step 3: D-Ribulose 5-phosphate <=> D-Ribose 5-phosphate. D-Ribose 5-phosphate <=> D-Ribulose 5-phosphate (R01056, EC 5.3.1.6). Catalysed by ribose 5-phosphate isomerase A: rpiA (BCAH820_2798); ribose 5-phosphate isomerase B: BCAH820_5409.
Step 6: D-Ribose 5-phosphate + D-Xylulose 5-phosphate <=> Sedoheptulose 7-phosphate + D-Glyceraldehyde 3-phosphate. Sedoheptulose 7-phosphate + D-Glyceraldehyde 3-phosphate <=> D-Ribose 5-phosphate + D-Xylulose 5-phosphate (R01641, EC 2.2.1.1). Catalysed by transketolase: tkt1 (BCAH820_3401), tkt2 (BCAH820_3699).
Step 7: Sedoheptulose 7-phosphate + D-Glyceraldehyde 3-phosphate <=> D-Erythrose 4-phosphate + D-Fructose 6-phosphate (R08575, EC 2.2.1.2). Catalysed by transaldolase: BCAH820_0727, BCAH820_3399.
Step 8: D-Erythrose 4-phosphate + D-Xylulose 5-phosphate <=> D-Fructose 6-phosphate + D-Glyceraldehyde 3-phosphate. D-Fructose 6-phosphate + D-Glyceraldehyde 3-phosphate <=> D-Erythrose 4-phosphate + D-Xylulose 5-phosphate (R01067, EC 2.2.1.1). Catalysed by transketolase: tkt1, tkt2.
Step 9: D-Fructose 6-phosphate <=> alpha-D-Glucose 6-phosphate. alpha-D-Glucose 6-phosphate <=> D-Fructose 6-phosphate (R13199, EC 5.3.1.9). Catalysed by glucose-6-phosphate isomerase: pgi (BCAH820_5009).
Step 10: alpha-D-Glucose 6-phosphate <=> beta-D-Glucose 6-phosphate (R02739, EC 5.3.1.9). Catalysed by glucose-6-phosphate isomerase: pgi.

## Formaldehyde assimilation, ribulose monophosphate pathway (module M00345, partly present)
Step 1: D-Ribulose 5-phosphate + Formaldehyde <=> D-arabino-Hex-3-ulose 6-phosphate. Reaction R05338. No gene is listed for this step.
Step 2: D-arabino-Hex-3-ulose 6-phosphate <=> D-Fructose 6-phosphate. Reaction R05339. No gene is listed for this step.
Step 3: D-Fructose 6-phosphate => D-Fructose 1,6-bisphosphate. ATP + D-Fructose 6-phosphate <=> ADP + D-Fructose 1,6-bisphosphate (R00756, EC 2.7.1.11). Catalysed by 6-phosphofructokinase 1: pfkA (BCAH820_4714).
Step 4: D-Fructose 1,6-bisphosphate <=> D-Glyceraldehyde 3-phosphate. D-Fructose 1,6-bisphosphate <=> Glycerone phosphate + D-Glyceraldehyde 3-phosphate (R01068, EC 4.1.2.13). Catalysed by fructose-bisphosphate aldolase, class II: fba1 (BCAH820_2532), fba2 (BCAH820_5428).

## Further reactions
- D-Ribose 5-phosphate <=> 5-Phospho-alpha-D-ribose 1-diphosphate. ATP + D-Ribose 5-phosphate <=> AMP + 5-Phospho-alpha-D-ribose 1-diphosphate (R01049, EC 2.7.6.1). Catalysed by ribose-phosphate pyrophosphokinase: prsA (BCAH820_0056).
- 2-Dehydro-3-deoxy-D-gluconate => 2-Dehydro-3-deoxy-6-phospho-D-gluconate. ATP + 2-Dehydro-3-deoxy-D-gluconate <=> ADP + 2-Dehydro-3-deoxy-6-phospho-D-gluconate (R01541, EC 2.7.1.45). Catalysed by 2-dehydro-3-deoxygluconokinase: BCAH820_4957.
- D-Glyceraldehyde 3-phosphate => 3-Phospho-D-glycerate. D-Glyceraldehyde 3-phosphate + NADP+ + H2O <=> 3-Phospho-D-glycerate + NADPH + H+ (R01058, EC 1.2.1.9). Catalysed by glyceraldehyde-3-phosphate dehydrogenase (NADP+): gapN (BCAH820_0944).
- D-Fructose 1,6-bisphosphate => D-Fructose 6-phosphate. D-Fructose 1,6-bisphosphate + H2O <=> D-Fructose 6-phosphate + Orthophosphate (R00762, EC 3.1.3.11). Catalysed by fructose-1,6-bisphosphatase II: fbp1 (BCAH820_5066), glpX (BCAH820_5426).
- alpha-D-Glucose 6-phosphate <=> beta-D-Fructose 6-phosphate (R02740, EC 5.3.1.9). Catalysed by glucose-6-phosphate isomerase: pgi.
- D-Gluconic acid => 6-Phospho-D-gluconate. ATP + D-Gluconic acid <=> ADP + 6-Phospho-D-gluconate (R01737, EC 2.7.1.12). Catalysed by gluconokinase: BCAH820_0184, gntK (BCAH820_3397).
- D-Gluconic acid <=> 2-Keto-D-gluconic acid. D-Gluconic acid + NADP+ <=> 2-Keto-D-gluconic acid + NADPH + H+ (R01739, EC 1.1.1.215). Catalysed by glyoxylate/hydroxypyruvate/2-ketogluconate reductase: BCAH820_5014.
- D-Ribose <=> D-Ribose 5-phosphate. ATP + D-Ribose <=> ADP + D-Ribose 5-phosphate (R01051, EC 2.7.1.15). Catalysed by ribokinase: rbsK (BCAH820_0722).
- alpha-D-Ribose 1-phosphate <=> D-Ribose 5-phosphate (R01057, EC 5.4.2.2, 5.4.2.7). Catalysed by phosphoglucomutase: BCAH820_5030; phosphopentomutase: deoB (BCAH820_4111).
- beta-D-Glucose <=> D-Glucono-1,5-lactone. beta-D-Glucose + NAD+ <=> D-Glucono-1,5-lactone + NADH + H+ (R01520, EC 1.1.1.47). Catalysed by glucose 1-dehydrogenase: gdH (BCAH820_4834).
- beta-D-Glucose <=> D-Glucono-1,5-lactone. beta-D-Glucose + NADP+ <=> D-Glucono-1,5-lactone + NADPH + H+ (R01521, EC 1.1.1.47). Catalysed by glucose 1-dehydrogenase: gdH.
- 2-Deoxy-D-ribose 1-phosphate <=> 2-Deoxy-D-ribose 5-phosphate (R02749, EC 5.4.2.7). Catalysed by phosphopentomutase: deoB.
- 2-Deoxy-D-ribose 5-phosphate <=> D-Glyceraldehyde 3-phosphate. 2-Deoxy-D-ribose 5-phosphate <=> D-Glyceraldehyde 3-phosphate + Acetaldehyde (R01066, EC 4.1.2.4). Catalysed by deoxyribose-phosphate aldolase: dra (BCAH820_1927).
- Deoxyribose <=> 2-Deoxy-D-ribose 5-phosphate. 2-Deoxy-D-ribose 5-phosphate + ADP <=> Deoxyribose + ATP (R02750, EC 2.7.1.15). Catalysed by ribokinase: rbsK.

## Modules complete in this genome
- Pentose phosphate pathway (Pentose phosphate cycle) (M00004)
- PRPP biosynthesis, ribose-5P => PRPP (M00005)
- Pentose phosphate pathway, oxidative phase, glucose-6P => ribulose-5P (M00006)
- Pentose phosphate pathway, non-oxidative phase, fructose-6P => ribose-5P (M00007)
